Lysine metabolism in Saccharomyces cerevisiae S288C
Subsystem of The Consensus Genome-Scale Metabolic Model of Yeast (hongzhonglu/digital_cell_course), a genome-scale metabolic model of Saccharomyces cerevisiae S288C. It holds 9 reactions and 13 genes.

1. 2-aminoadipate transaminase (r_0018), EC 2.6.1.39, 2.6.1.57, 2.6.1.7
   2-oxoadipic acid + L-glutamate <-> 2-oxoglutarate + L-2-aminoadipate  (cytoplasm)
   Genes: YER152C or ARO8 [YGL202W] or BNA3 [YJL060W]
   Evidence: PMID 10714900, 19342587

2. L-aminoadipate-semialdehyde dehydrogenase (NADPH) (r_0678), EC 1.2.1.31, 1.2.1.95, 2.7.8.7
   ATP + H+ + L-2-aminoadipate + NADPH -> AMP + diphosphate + L-allysine + NADP(+)  (cytoplasm)
   Genes: LYS2 [YBR115C] and LYS5 [YGL154C]
   Evidence: PMID 3928261

3. saccharopine dehydrogenase (NADP, L-glutamate forming) (r_0989), EC 1.5.1.10
   H+ + L-allysine + L-glutamate + NADPH -> H2O + L-saccharopine + NADP(+)  (cytoplasm)
   Genes: LYS9 [YNR050C]
   Evidence: PMID 3123231

4. saccharopine dehydrogenase (NAD, L-lysine forming) (r_0988), EC 1.5.1.7
   H2O + L-saccharopine + NAD -> 2-oxoglutarate + H+ + L-lysine + NADH  (cytoplasm)
   Genes: LYS1 [YIR034C]
   Evidence: PMID 3928261

5. 2-methylcitrate dehydratase (r_0027), EC 4.2.1.36
   homocitrate <-> but-1-ene-1,2,4-tricarboxylic acid + H2O  (mitochondrion)
   Genes: LYS4 [YDR234W]
   Evidence: PMID 5908136
   Note: MetaNetX ID curated (PR #220)

6. homoacontinate hydratase (r_0542), EC 4.2.1.36
   but-1-ene-1,2,4-tricarboxylic acid + H2O <-> homoisocitrate  (mitochondrion)
   Genes: ACO2 [YJL200C] or LYS4 [YDR234W]
   Evidence: PMID 2507177

7. homoisocitrate dehydrogenase (r_0545), EC 1.1.1.87
   homoisocitrate + NAD -> 2-oxoadipic acid + CO2 + NADH  (mitochondrion)
   Genes: LYS12 [YIL094C]
   Evidence: PMID 10714900
   Note: model.S(606,430) curated (PR #222)

8. S-Adenosyl-L-methionine:histone-L-lysine N6-methyltransferase (r_4193), EC 2.1.1.43
   S-adenosyl-L-methionine + L-lysine-[histone] <-> H+ + S-adenosyl-L-homocysteine + N6-methyl-L-lysine-[histone]  (nucleus)
   Genes: SET1 [YHR119W] or DOT1 [YDR440W] or SET2 [YJL168C]
   Note: added after new annotation (PR #142)

9. citrate hydroxymutase (r_4262), EC 4.2.1.-
   citrate <-> isocitrate  (mitochondrion)
   Genes: ACO2 [YJL200C]
   Note: added after new annotation (PR #142)

Genes: YER152C, ARO8, BNA3, LYS4, ACO2, LYS12, LYS2, LYS5, LYS1, LYS9, SET1, DOT1, SET2